Phenylalanine metabolism in Saccharomyces cerevisiae S288C
Subsystem of The Consensus Genome-Scale Metabolic Model of Yeast (hongzhonglu/digital_cell_course), a genome-scale metabolic model of Saccharomyces cerevisiae S288C. It holds 6 reactions and 10 genes.

- H+ + NADH + phenylacetaldehyde => 2-phenylethanol + NAD in the mitochondrion. aldehyde dehydrogenase (2-phenylethanol, NAD) (EC 1.1.1.1), encoded by ADH4 or ADH3. PMID 12499363.
- H+ + keto-phenylpyruvate => carbon dioxide + phenylacetaldehyde in the cytoplasm. phenylpyruvate decarboxylase (EC 4.1.1.43), encoded by ARO10. PMID 12902239. MetaNetX ID curated (PR #220)
- H+ + NADH + phenylacetaldehyde => 2-phenylethanol + NAD in the cytoplasm. aldehyde dehydrogenase (2-phenylethanol, NAD) (EC 1.1.1.-, 1.1.1.1, 1.1.1.284), encoded by ADH5 or SFA1 or ADH1. PMID 12702265.
- H+ + NADPH + phenylacetaldehyde => 2-phenylethanol + NADP(+) in the cytoplasm. aldehyde dehydrogenase (2-phenylethanol, NADP) (EC 1.1.1.2), encoded by ADH7 or ADH6. PMID 11742541, 12423374.
- H2O + NAD + phenylacetaldehyde => 2 H+ + NADH + phenylacetic acid in the cytoplasm. aldehyde dehydrogenase (phenylacetaldehyde, NAD) (EC 1.2.1.3), encoded by ALD3 or ALD2. PMID 8801420.
- H+ + phenylacetic acid => 4-hydroxyphenyl acetate in the cytoplasm. R06790, no gene assigned. metabolites observed in metabolomics data (PR #156) | MetaNetX ID curated (PR #220)